Fatty acid biosynthesis in an organism or community that the file does not name
Subsystem of Armatimonadota (hariszaf/metabolic_toy_model), a genome-scale metabolic model of an organism or community that the file does not name. It holds 32 reactions and 10 genes.
The model file names no subsystems; reactions are grouped by the subsystem or pathway that their identifiers have in BiGG, VMH, KEGG or MetaCyc, so a group may be only a fragment of its pathway.

- (R)-3-Hydroxyoctanoyl-[acyl-carrier protein] <=> H2O + (2E)-Octenoyl-[acp] in the cytosol. (3R)-3-Hydroxybutanoyl-[acyl-carrier-protein] hydro-lyase (EC 2.3.1.85, 2.3.1.86, 4.2.1.58), encoded by ENSB:c_w5Ff_owOHMIhu.
- NADH + H+ + (2E)-Octenoyl-[acp] => NAD + Octanoyl-ACP in the cytosol. Octanoyl-[acyl-carrier protein]:malonyl-CoA C-acyltransferase(decarboxylating, oxoacyl- and enoyl-reducing) (EC 1.3.1.9, 2.3.1.86), encoded by ENSB:Vua6yb5kK36DBoB.
- Octanoyl-ACP + Malonyl-acyl-carrierprotein- => CO2 + 3-oxodecanoyl-acp + ACP in the cytosol. Octanoyl-[acyl-carrier protein]:malonyl-[acyl-carrier-protein] C-acyltransferase (decarboxylating) (EC 2.3.1.179, 2.3.1.180, 2.3.1.41), encoded by ENSB:3nZJeI4XFijque7.
- NADP + (R)-3-Hydroxydecanoyl-[acyl-carrier protein] <=> NADPH + H+ + 3-oxodecanoyl-acp in the cytosol. (3R)-3-Hydroxydecanoyl-[acyl-carrier-protein]:NADP+ oxidoreductase (EC 1.1.1.100, 2.3.1.85, 2.3.1.86), encoded by ENSB:BfhcfZKn_TRinA6.
- CoA + H+ + hexadecanoyl-acp <=> Palmitoyl-CoA + ACP in the cytosol. [Acyl-carrier-protein] acetyltransferase, encoded by ENSB:6GKB-q0ugKJ97UK.
- H+ + Malonyl-CoA + ACP <=> CoA + Malonyl-acyl-carrierprotein- in the cytosol. Malonyl-CoA:[acyl-carrier-protein] S-malonyltransferase (EC 2.3.1.39, 2.3.1.85, 2.3.1.86), encoded by ENSB:VOYKjfG-TTq2HT7 or ENSB:6GKB-q0ugKJ97UK.
- Butyryl-ACP + Malonyl-acyl-carrierprotein- => CO2 + 3-Oxohexanoyl-[acp] + ACP in the cytosol. butyryl-[acyl-carrier protein]:malonyl-[acyl-carrier-protein] C-acyltransferase (decarboxylating) (EC 2.3.1.179, 2.3.1.180, 2.3.1.41), encoded by ENSB:3nZJeI4XFijque7.
- NADP + D-3-Hydroxyhexanoyl-[acp] <=> NADPH + 3-Oxohexanoyl-[acp] in the cytosol. (3R)-3-Hydroxyhexanoyl-[acyl-carrier-protein]:NADP+ oxidoreductase (EC 1.1.1.100, 2.3.1.85, 2.3.1.86), encoded by ENSB:BfhcfZKn_TRinA6.
- Acetyl-CoA + ACP <=> CoA + Acetyl-ACP in the cytosol. acetyl-CoA:[acyl-carrier-protein] S-acetyltransferase (EC 2.3.1.179, 2.3.1.180, 2.3.1.38), encoded by ENSB:VOYKjfG-TTq2HT7.
- Malonyl-acyl-carrierprotein- + Acetyl-ACP => CO2 + Acetoacetyl-ACP + ACP in the cytosol. Acyl-[acyl-carrier-protein]:malonyl-[acyl-carrier-protein] C-acyltransferase (decarboxylating) (EC 2.3.1.179, 2.3.1.180, 2.3.1.41), encoded by ENSB:3nZJeI4XFijque7.
- NADP + (R)-3-Hydroxybutanoyl-[acyl-carrier protein] <=> NADPH + Acetoacetyl-ACP in the cytosol. (3R)-3-Hydroxybutanoyl-[acyl-carrier protein]:NADP+ oxidoreductase (EC 1.1.1.100, 2.3.1.85, 2.3.1.86), encoded by ENSB:BfhcfZKn_TRinA6.
- H+ + Hexanoyl-ACP + Malonyl-acyl-carrierprotein- => CO2 + 3-oxooctanoyl-acp + ACP in the cytosol. hexanoyl-[acyl-carrier protein]:malonyl-[acyl-carrier-protein] C-acyltransferase (decarboxylating) (EC 2.3.1.179, 2.3.1.180, 2.3.1.41), encoded by ENSB:3nZJeI4XFijque7.
- NADP + (R)-3-Hydroxyoctanoyl-[acyl-carrier protein] <=> NADPH + H+ + 3-oxooctanoyl-acp in the cytosol. (3R)-3-Hydroxyoctanoyl-[acyl-carrier-protein]:NADP+ oxidoreductase (EC 1.1.1.100, 2.3.1.85, 2.3.1.86), encoded by ENSB:BfhcfZKn_TRinA6.
- Acetyl-CoA + Malonyl-acyl-carrierprotein- => CoA + CO2 + Acetoacetyl-ACP in the cytosol. FabH (EC 2.3.1.180), encoded by ENSB:2ZstMnthO-fxFx0.
- Decanoyl-ACP + Malonyl-acyl-carrierprotein- => CO2 + 3-oxododecanoyl-acp + ACP in the cytosol. Decanoyl-[acyl-carrier protein]:malonyl-[acyl-carrier-protein] C-acyltransferase (decarboxylating) (EC 2.3.1.179, 2.3.1.180, 2.3.1.41), encoded by ENSB:3nZJeI4XFijque7.
- NADP + D-3-Hydroxydodecanoyl-[acp] <=> NADPH + 3-oxododecanoyl-acp in the cytosol. (3R)-3-Hydroxydodecanoyl-[acyl-carrier-protein]:NADP+ oxidoreductase (EC 1.1.1.100, 2.3.1.85, 2.3.1.86), encoded by ENSB:BfhcfZKn_TRinA6.
- Dodecanoyl-ACP + Malonyl-acyl-carrierprotein- => CO2 + 3-oxotetradecanoyl-acp + ACP in the cytosol. dodecanoyl-[acyl-carrier-protein]:malonyl-[acyl-carrier-protein] C-acyltransferase (decarboxylating) (EC 2.3.1.179, 2.3.1.180, 2.3.1.41), encoded by ENSB:3nZJeI4XFijque7.
- NADP + HMA <=> NADPH + 3-oxotetradecanoyl-acp in the cytosol. (3R)-3-Hydroxytetradecanoyl-[acyl-carrier-protein]:NADP+ oxidoreductase (EC 1.1.1.100, 2.3.1.85, 2.3.1.86), encoded by ENSB:BfhcfZKn_TRinA6.
- Myristoyl-ACP + Malonyl-acyl-carrierprotein- => CO2 + 3-oxohexadecanoyl-acp + ACP in the cytosol. Tetradecanoyl-[acyl-carrier protein]:malonyl-[acyl-carrier-protein] C-acyltransferase (decarboxylating) (EC 2.3.1.179, 2.3.1.180, 2.3.1.41), encoded by ENSB:3nZJeI4XFijque7.
- NADP + R-3-hydroxypalmitoyl-acyl-carrierprotein- <=> NADPH + 3-oxohexadecanoyl-acp in the cytosol. (3R)-3-Hydroxypalmitoyl-[acyl-carrier-protein]:NADP+ oxidoreductase (EC 1.1.1.100, 2.3.1.85, 2.3.1.86), encoded by ENSB:BfhcfZKn_TRinA6.
- (R)-3-Hydroxybutanoyl-[acyl-carrier protein] <=> H2O + But-2-enoyl-[acyl-carrier protein] in the cytosol. (3R)-3-Hydroxybutanoyl-[acyl-carrier-protein] hydro-lyase (EC 4.2.1.58), encoded by ENSB:c_w5Ff_owOHMIhu.
- NADH + 2 H+ + But-2-enoyl-[acyl-carrier protein] => NAD + Butyryl-ACP in the cytosol. Butyryl-[acyl-carrier protein]:malonyl-CoA C-acyltransferase(decarboxylating, oxoacyl- and enoyl-reducing) (EC 1.3.1.9, 2.3.1.86), encoded by ENSB:Vua6yb5kK36DBoB.
- NADH + 2 H+ + (2E)-Decenoyl-[acp] => NAD + Decanoyl-ACP in the cytosol. Decanoyl-[acyl-carrier protein]:malonyl-CoA C-acyltransferase(decarboxylating, oxoacyl- and enoyl-reducing) (EC 1.3.1.9, 2.3.1.86), encoded by ENSB:Vua6yb5kK36DBoB.
- D-3-Hydroxyhexanoyl-[acp] <=> H2O + (2E)-Hexenoyl-[acp] in the cytosol. (3R)-3-Hydroxybutanoyl-[acyl-carrier-protein] hydro-lyase (EC 2.3.1.85, 2.3.1.86, 4.2.1.58), encoded by ENSB:c_w5Ff_owOHMIhu.
- NADH + H+ + (2E)-Hexenoyl-[acp] => NAD + Hexanoyl-ACP in the cytosol. Hexanoyl-[acyl-carrier protein]:malonyl-CoA C-acyltransferase(decarboxylating, oxoacyl- and enoyl-reducing) (EC 1.3.1.9, 2.3.1.86), encoded by ENSB:Vua6yb5kK36DBoB.
- ATP + CoA + Palmitate => PPi + AMP + H+ + Palmitoyl-CoA in the cytosol. Palmitate:CoA ligase (AMP-forming) (EC 6.2.1.3), encoded by ENSB:oAUChEiyXudo5e2.
- D-3-Hydroxydodecanoyl-[acp] <=> H2O + (2E)-Dodecenoyl-[acp] in the cytosol. (3R)-3-Hydroxybutanoyl-[acyl-carrier-protein] hydro-lyase (EC 2.3.1.85, 2.3.1.86, 4.2.1.58), encoded by ENSB:c_w5Ff_owOHMIhu.
- NADH + 2 H+ + (2E)-Dodecenoyl-[acp] => NAD + Dodecanoyl-ACP in the cytosol. Dodecanoyl-[acyl-carrier protein]:malonyl-CoA C-acyltransferase(decarboxylating, oxoacyl- and enoyl-reducing) (EC 1.3.1.9, 2.3.1.86), encoded by ENSB:Vua6yb5kK36DBoB.
- ATP + Acetyl-CoA + H2CO3 => ADP + Phosphate + H+ + Malonyl-CoA in the cytosol. Acetyl-CoA:carbon-dioxide ligase (ADP-forming) (EC 6.4.1.2), encoded by ENSB:D6Zt2gVqSxe4mE2 or ENSB:M-31dhSx7Xgt_5M.
- NADH + 2 H+ + (2E)-Tetradecenoyl-[acp] => NAD + Myristoyl-ACP in the cytosol. Tetradecanoyl-[acyl-carrier protein]:malonyl-CoA C-acyltransferase(decarboxylating, oxoacyl- and enoyl-reducing) (EC 1.3.1.9, 2.3.1.86), encoded by ENSB:Vua6yb5kK36DBoB.
- R-3-hydroxypalmitoyl-acyl-carrierprotein- <=> H2O + (2E)-Hexadecenoyl-[acp] in the cytosol. (3R)-3-Hydroxypalmitoyl-[acyl-carrier-protein] hydro-lyase (EC 2.3.1.85, 2.3.1.86, 4.2.1.61), encoded by ENSB:c_w5Ff_owOHMIhu.
- NADH + H+ + (2E)-Hexadecenoyl-[acp] => NAD + hexadecanoyl-acp in the cytosol. Hexadecanoyl-[acyl-carrier protein]:malonyl-CoA C-acyltransferase(decarboxylating, oxoacyl- and enoyl-reducing) (EC 1.3.1.9, 2.3.1.86), encoded by ENSB:Vua6yb5kK36DBoB.

Genes: ENSB:c_w5Ff_owOHMIhu, ENSB:3nZJeI4XFijque7, ENSB:Vua6yb5kK36DBoB, ENSB:2ZstMnthO-fxFx0, ENSB:6GKB-q0ugKJ97UK, ENSB:BfhcfZKn_TRinA6, ENSB:VOYKjfG-TTq2HT7, ENSB:oAUChEiyXudo5e2, ENSB:D6Zt2gVqSxe4mE2, ENSB:M-31dhSx7Xgt_5M